1262989.0 (lanl/friendlyNets): biotin biosynthesis I
Organism: Firmicutes bacterium CAG:94
9 reactions and 4 genes.
The model file names no subsystems; reactions are grouped by the subsystem or pathway that their identifiers have in BiGG, VMH, KEGG or MetaCyc, so a group may be only a fragment of its pathway.

1. rxn41452_c0, EC 2.1.1.197
   S-Adenosyl-L-methionine + Malonyl-acyl-carrierprotein- => S-Adenosyl-homocysteine + Malonyl-acp-methyl-ester  (cytosol)

2. 3-oxo-glutaryl-[acp] methyl ester synthase (rxn47768_c0)
   Malonyl-acp-methyl-ester + Malonyl-acyl-carrierprotein- <=> CO2 + ACP + 3-Ketoglutaryl-ACP-methyl-ester  (cytosol)
   Genes: CDD31682.1

3. 3-oxo-glutaryl-[acp] methyl ester reductase (rxn21857_c0), EC 1.1.1.100
   3-Ketoglutaryl-ACP-methyl-ester + NADPH + H+ <=> 3-Hydroxyglutaryl-ACP-methyl-ester + NADP  (cytosol)
   Genes: CDD31680.1

4. RXN-11477 (rxn21858_c0), EC 4.2.1.59
   3-Hydroxyglutaryl-ACP-methyl-ester => Enoylglutaryl-ACP-methyl-esters + H2O  (cytosol)
   Genes: CDD31584.1

5. RXN-11478 (rxn21859_c0), EC 1.3.1.10
   NADPH + H+ + Enoylglutaryl-ACP-methyl-esters => Glutaryl-ACP-methyl-esters + NADP  (cytosol)

6. RXN-11479 (rxn21860_c0), EC 2.3.1.41
   Malonyl-acyl-carrierprotein- + Glutaryl-ACP-methyl-esters => CO2 + ACP + 3-Ketopimeloyl-ACP-methyl-esters  (cytosol)

7. 3-oxo-pimeloyl-[acp] methyl ester reductase (rxn21861_c0), EC 1.1.1.100
   3-Ketopimeloyl-ACP-methyl-esters + NADPH + H+ <=> NADP + 3-hydroxypimeloyl-ACP-methyl-esters  (cytosol)
   Genes: CDD31680.1 or CDD31007.1

8. RXN-11481 (rxn21862_c0), EC 4.2.1.59
   3-hydroxypimeloyl-ACP-methyl-esters => Enoylpimeloyl-ACP-methyl-esters + H2O  (cytosol)
   Genes: CDD31584.1

9. RXN-11482 (rxn21863_c0), EC 1.3.1.10
   NADPH + H+ + Enoylpimeloyl-ACP-methyl-esters => NADP + O-[S-(6-methoxycarbonylhexanoyl)pantetheine-4'-phosphoryl]-L-serine(1-) residue  (cytosol)